One subsystem of SRR9275343.asm1 (Gibbons-Lab/2021_microbiome_course_data), a genome-scale metabolic model of an organism or community that the file does not name: 4 reactions and 2 genes.
The model file names no subsystems; reactions are grouped by the subsystem or pathway that their identifiers have in BiGG, VMH, KEGG or MetaCyc, so a group may be only a fragment of its pathway.

reaction | equation | compartment | EC | gene rule | PMID
Alpha-glucuronidase, de-branching xylan | H2O + Xylan (4 backbone units, 1 glcur side chain) ⇌ D-Glucuronate + Xylotetraose | cytosol | - | - | -
Exo-xylosidase | 3 H2O + Xylotetraose ⇌ 4 D-Xylose | cytosol | - | k79_45_4 or k79_45_7 | -
Exo-xylosidase | 2 H2O + Xylotriose ⇌ 3 D-Xylose | cytosol | - | k79_45_4 or k79_45_7 | -
Exo-xylosidase | H2O + Xylobiose ⇌ 2 D-Xylose | cytosol | - | k79_45_4 or k79_45_7 | -

Subsystem: Xylan Metabolism